AGORA 1.03 Varibaculum cambriense DSM 15806: Plant polysaccharide degradation
Organism: Varibaculum cambriense DSM 15806
4 reactions and 1 gene.

reaction | equation | compartment | EC | gene rule | PMID
MANA4: Alpha-galactosidase (EC 3.2.1.22) | H2O + mannotriose (beta-1,4) <-> D-Galactose + Melibiose | cytosol | - | g.207318.CDS.481 | -
STYSGH: a-galactosidase (stachyose) | H2O + Stachyose <-> D-Galactose + Raffinose | cytosol | - | g.207318.CDS.481 | -
RAFGH: Raffinose galactohydrolase | H2O + Raffinose -> D-Galactose + Sucrose | cytosol | 3.2.1, 3.2.1.22 | g.207318.CDS.481 | -
GALS3: a-galactosidase (melibiose) | H2O + Melibiose -> D-Galactose + D-glucose | cytosol | 3.2.1.22 | g.207318.CDS.481 | -